output (mishakula-group/BioEMMA_article): chitin derivatives degradation
Organism: an organism or community that the file does not name
7 reactions and 6 genes.

1. ATP:N-acetyl-D-glucosamine 6-phosphotransferase (rxn00892_c0), EC 2.7.1.59
   N-Acetyl-D-glucosamine + ATP → H+ + ADP + N-Acetyl-D-glucosamine 6-phosphate  (cytosol)
   Genes: BJKHBEAE_01392 or BJKHBEAE_02461

2. N-Acetyl-D-glucosamine-6-phosphate amidohydrolase (rxn01484_c0), EC 3.5.1.25
   H2O + N-Acetyl-D-glucosamine 6-phosphate → Acetate + D-Glucosamine phosphate  (cytosol)
   Genes: BJKHBEAE_03744

3. N-Acetyl-D-galactosamine 6-phosphate amidohydrolase (rxn03504_c0), EC 3.5.1.25
   H2O + N-Acetyl-D-galactosamine 6-phosphate ⇌ Acetate + D-Galactosamine 6-phosphate  (cytosol)
   Genes: BJKHBEAE_03744

4. D-glucosamine-6-phosphate aminohydrolase (ketol isomerizing) (rxn00552_c0), EC 3.5.99.6
   H2O + D-Glucosamine phosphate → NH3 + D-fructose-6-phosphate  (cytosol)
   Genes: BJKHBEAE_01939 or BJKHBEAE_03743

5. D-glucosamine-6-phosphate aminohydrolase (ketol isomerizing) (rxn15061_c0), EC 3.5.99.6
   H2O + D-Glucosamine phosphate → NH3 + 6-O-phosphonato-beta-D-fructofuranose  (cytosol)
   Genes: BJKHBEAE_01939 or BJKHBEAE_03743

6. ATP:D-glucosamine 6-phosphotransferase (rxn01439_c0), EC 2.7.1.1, 2.7.1.2
   ATP + GLUM → H+ + ADP + D-Glucosamine phosphate  (cytosol)
   Genes: BJKHBEAE_00916

7. ATP:N-acetyl-D-glucosamine 6-phosphotransferase (rxn15155_c0), EC 2.7.1.59
   ATP + N-Acetyl-beta-D-glucosamine → H+ + ADP + N-Acetyl-D-glucosamine 6-phosphate  (cytosol)
   Genes: BJKHBEAE_01392 or BJKHBEAE_02461